NCI_H226 (SysBioChalmers/EnzymeConstrained_humanModels): Tryptophan metabolism
Organism: Homo sapiens
7 reactions and 12 genes.

1. HMR_3164, EC 4.2.1.17
   crotonyl-CoA + H2O -> (S)-3-hydroxybutyryl-CoA  (mitochondria)
   Genes: HADHA and EHHADH and ECHS1
   Evidence: PMID 1735445, 8012501, 8188243, 13295248

2. HMR_3166, EC 1.1.1.35, 1.1.1.211
   (S)-3-hydroxybutyryl-CoA + NAD+ -> acetoacetyl-CoA + H+ + NADH  (mitochondria)
   Genes: HSD17B10 and HADHA and HADH
   Evidence: PMID 10231530, 10329704, 1651711, 1735445, 6773478, 7150615, 8188243, 8687463, 9553139

3. HMR_3885, EC 2.3.1.9
   acetoacetyl-CoA + CoA <-> 2 acetyl-CoA  (mitochondria)
   Genes: ACAT1
   Evidence: PMID 10064897, 10806397, 1121274, 11330060, 15733928, 1679347, 16927236, 17236799, 1735445, 1979337, 3194209, 6131897, 6378901, 7911016, 8241273, 3709573

4. HMR_8563, EC 1.2.1.4, 1.2.1.5
   H2O + indole-3-acetaldehyde + NAD+ -> 2 H+ + indoleacetate + NADH  (mitochondria)
   Genes: ALDH2 or ALDH1B1 or ALDH7A1

5. HMR_8564, EC 2.6.1.7
   AKG + kynurenine -> 4-(2-aminophenyl)-2,4-dioxobutanoate + glutamate  (cytosol)
   Genes: KYAT3 or KYAT1

6. HMR_8566, EC 1.14.14.1
   H+ + melatonin + NADPH + O2 -> 6-hydroxymelatonin + H2O + NADP+  (cytosol)
   Genes: CYP1B1

7. RE2426, EC 3.4.21.59
   H2O + melatonin <-> 6-hydroxymelatonin + 2 H+  (cytosol)
   Evidence: PMID 12044950